Path2Models BMID000000141603: Glutathione metabolism
Organism: Riesia pediculicola (strain USDA)
4 reactions and 5 genes.
The model assigns no subsystems; reactions are grouped by the KEGG pathway of their KEGG reaction, so a group may be only a fragment of its pathway. Arrows are two-way because the pipeline did not curate directions.

1. gamma-L-glutamyl-L-cysteine:glycine ligase (ADP-forming), EC 6.3.2.3
   H(+) + glutathione + ADP + phosphate <-> glycine + ATP + L-gamma-glutamyl-L-cysteinate(1-)  (intracellular)
   Genes: RIEPE_0063 or MetaCyc_GH7A_60_MONOMER

2. L-glutamate:L-cysteine gamma-ligase (ADP-forming), EC 6.3.2.2
   H(+) + L-gamma-glutamyl-L-cysteinate(1-) + ADP + phosphate <-> ATP + L-cysteine zwitterion + L-glutamate  (intracellular)
   Genes: RIEPE_0054 or MetaCyc_GH7A_52_MONOMER

3. L-cysteinylglycine dipeptidase, EC 3.4.11.1, 3.4.11.2, 3.4.11.23, 3.4.13.-, 3.4.13.18, 3.4.13.3
   H2O + L-cysteinylglycine <-> glycine + L-cysteine zwitterion  (intracellular)
   Genes: RIEPE_0263

4. R04951, EC 3.4.11.1, 3.4.11.2, 3.4.11.23, 3.4.13.-
   H2O + R-S-Cysteinylglycine <-> S-alkyl-L-cysteine + glycine  (intracellular)
   Genes: RIEPE_0263